Phosphatidylcholine Biosynthesis PC(22:0/20:3(5Z,8Z,11Z)) (PW168295)

Organism: Rattus norvegicus
Category: Metabolic
Propagated by homology from PW015681

Summary:
Phosphatidylcholines (PC) are a class of phospholipids that incorporate a phosphocholine headgroup into a diacylglycerol backbone. They are the most abundant phospholipid in eukaryotic cell membranes and has both structural and signalling roles. In eukaryotes, there exist two phosphatidylcholine biosynthesis pathways: the Kennedy pathway and the methylation pathway. The Kennedy pathway begins with the direct phosphorylation of free choline into phosphocholine followed by conversion into CDP-choline and subsequently phosphatidylcholine. It is the major synthesis route in animals. The methylation pathway involves the 3 successive methylations of phosphatidylethanolamine to form phosphatidylcholine. The first reaction of the Kennedy pathway involves the cytosol-localized enzyme choline/ethanolamine kinase catalyzing the conversion of choline into phosphocholine. Second, choline-phosphate cytidylyltransferase, localized to the endoplasmic reticulum membrane, catalyzes the conversion of phosphocholine to CDP-choline. Last, choline/ethanolaminephosphotransferase catalyzes phosphatidylcholine biosynthesis from CDP-choline. It requires either magnesium or manganese ions as cofactors. A parallel Kennedy pathway forms phosphatidylethanolamine from ethanolamine - the only difference being a different enzyme, ethanolamine-phosphate cytidylyltransferase, catalyzing the second step. Phosphatidylethanolamine is also synthesized from phosphatidylserine in the mitochondrial membrane by phosphatidylserine decarboxylase. Phosphatidylethanolamine funnels into the methylation pathway in which phosphatidylethanolamine N-methyltransferase (PEMT) then catalyzes three sequential N-methylation steps to convert phosphatidylethanolamine to phosphatidylcholine. PEMT uses S-adenosyl-L-methionine as a methyl donor.

Reactions among these elements:
1. Ethanolamine + Adenosine triphosphate => O-Phosphoethanolamine + Adenosine diphosphate + Hydrogen Ion; catalyst: Choline/ethanolamine kinase (Chka)
2. Cytidine triphosphate + O-Phosphoethanolamine => Pyrophosphate + CDP-ethanolamine; catalyst: Ethanolamine-phosphate cytidylyltransferase (Pcyt2)
3. CDP-ethanolamine + DG(22:0/20:3(5Z,8Z,11Z)/0:0) => Cytidine monophosphate + PE(22:0/20:3(5Z,8Z,11Z)); catalyst: Choline/ethanolaminephosphotransferase
4. S-Adenosylmethionine + PE(22:0/20:3(5Z,8Z,11Z)) => S-Adenosylhomocysteine + PE-NMe(22:0/20:3(5Z,8Z,11Z)); catalyst: Phosphatidylethanolamine N-methyltransferase
5. PE-NMe(22:0/20:3(5Z,8Z,11Z)) + S-Adenosylmethionine => PE-NMe2(22:0/20:3(5Z,8Z,11Z)) + S-Adenosylhomocysteine; catalyst: Phosphatidylethanolamine N-methyltransferase
6. S-Adenosylmethionine + PE-NMe2(22:0/20:3(5Z,8Z,11Z)) => S-Adenosylhomocysteine + PC(22:0/20:3(5Z,8Z,11Z)); catalyst: Phosphatidylethanolamine N-methyltransferase
7. Choline + Adenosine triphosphate => Phosphorylcholine + Adenosine diphosphate; catalyst: Choline/ethanolamine kinase (Chka)
8. Phosphorylcholine + Cytidine triphosphate + Hydrogen Ion => CDP-Choline + Pyrophosphate; catalyst: Choline-phosphate cytidylyltransferase (Pcyt1a)
9. CDP-Choline + DG(22:0/20:3(5Z,8Z,11Z)/0:0) => Cytidine monophosphate + Hydrogen Ion + PC(22:0/20:3(5Z,8Z,11Z)); catalyst: Choline/ethanolaminephosphotransferase
10. Phosphorylcholine => CDP-Choline; catalyst: Choline-phosphate cytidylyltransferase A (Pcyt2)
11. PS(22:0/20:3(5Z,8Z,11Z)) => PE(22:0/20:3(5Z,8Z,11Z)) + Carbon dioxide; catalyst: Phosphatidylserine decarboxylase

Proteins:
Ethanolamine-phosphate cytidylyltransferase (Pcyt2, Q6AZ30); Ethanolamine-phosphate cytidylyltransferase (Pcyt2, O88637); Phosphatidylethanolamine N-methyltransferase (Pemt, Q08388); Phosphatidylethanolamine N-methyltransferase (Pemt, Q5BK89); Choline-phosphate cytidylyltransferase; Choline/ethanolamine kinase; Choline/EthanolaminePhosphoTransferase

Genes in the diagram:
Pcyt1b, Etnk2, Selenoi, Pisd

Metabolites:
Adenosine diphosphate; Adenosine triphosphate; Carbon dioxide; CDP-Choline; CDP-ethanolamine; Choline; Cytidine monophosphate; Cytidine triphosphate; DG(22:0/20:3(5Z,8Z,11Z)/0:0); Ethanolamine; Hydrogen Ion; O-Phosphoethanolamine; PC(22:0/20:3(5Z,8Z,11Z)); PE(22:0/20:3(5Z,8Z,11Z)); PE-NMe(22:0/20:3(5Z,8Z,11Z)); PE-NMe2(22:0/20:3(5Z,8Z,11Z)); Phosphorylcholine; PS(22:0/20:3(5Z,8Z,11Z)); Pyrophosphate; S-Adenosylhomocysteine; S-Adenosylmethionine